EMBL GEMs Syntrophus aciditrophicus SB: Glutamate metabolism
Organism: Syntrophus aciditrophicus SB
4 reactions and 5 genes.
The model file names no subsystems; reactions are grouped by the subsystem or pathway that their identifiers have in BiGG, VMH, KEGG or MetaCyc, so a group may be only a fragment of its pathway.

reaction | equation | compartment | EC | gene rule | PMID
GLNS: Glutamine synthetase | ATP + L-Glutamate + Ammonium -> ADP + L-Glutamine + H+ + Phosphate | cytosol | 6.3.1.2 | WP_011418958.1 or WP_041585168.1 | -
GLUDC: Glutamate Decarboxylase | L-Glutamate + H+ -> 4-Aminobutanoate + CO2 | cytosol | 4.1.1.15 | WP_011416698.1 | -
GLUDxi: Glutamate dehydrogenase  NAD | L-Glutamate + H2O + NAD+ -> 2-Oxoglutarate + H+ + NADH + Ammonium | cytosol | 1.4.1.4 | WP_011416085.1 or WP_011418371.1 | -
GLUDy: Glutamate dehydrogenase (NADP) | L-Glutamate + H2O + NADP+ <-> 2-Oxoglutarate + H+ + NADPH + Ammonium | cytosol | 1.4.1.4 | WP_011416085.1 | -